Transport reactions in Homo sapiens (part 22 of 22)
Subsystem of blankName (saracardoso/Metabolic_Models), a genome-scale metabolic model of Homo sapiens. It holds 4034 reactions and 586 genes.

3923. Transport of Sphingomyelin (D18:1/20:0), Vescicular (MAR11713)
   Sm (D18:1/20:0), Sphingomyelin [extracellular] -> Sm (D18:1/20:0), Sphingomyelin [cytosol]
   Evidence: PMID 11581500, 10856719 Closed in the default model.

3924. Transport of Sphingomyelin (D18:1/20:0), Active (MAR11712), EC 3.6.3.44
   ATP [cytosol] + H2O [cytosol] + Sm (D18:1/20:0), Sphingomyelin [cytosol] -> ADP [cytosol] + H+ [cytosol] + Pi [cytosol] + Sm (D18:1/20:0), Sphingomyelin [extracellular]
   Genes: ABCB1 or ABCC1 Closed in the default model.

3925. Transport of Sphingomyelin (D18:1/20:1) (MAR11639)
   Sm (D18:1/20:1), Sphingomyelin [cytosol] -> Sm (D18:1/20:1), Sphingomyelin [extracellular] Closed in the default model.

3926. Transport of Sphingomyelin (D18:1/20:1), Vescicular (MAR11715)
   Sm (D18:1/20:1), Sphingomyelin [extracellular] -> Sm (D18:1/20:1), Sphingomyelin [cytosol]
   Evidence: PMID 11581500, 10856719 Closed in the default model.

3927. Transport of Sphingomyelin (D18:1/20:1), Active (MAR11714), EC 3.6.3.44
   ATP [cytosol] + H2O [cytosol] + Sm (D18:1/20:1), Sphingomyelin [cytosol] -> ADP [cytosol] + H+ [cytosol] + Pi [cytosol] + Sm (D18:1/20:1), Sphingomyelin [extracellular]
   Genes: ABCB1 or ABCC1 Closed in the default model.

3928. Transport of Sphingomyelin (D18:1/21:0) (MAR11640)
   Sm (D18:1/21:0), Sphingomyelin [cytosol] -> Sm (D18:1/21:0), Sphingomyelin [extracellular] Closed in the default model.

3929. Transport of Sphingomyelin (D18:1/21:0), Vescicular (MAR11717)
   Sm (D18:1/21:0), Sphingomyelin [extracellular] -> Sm (D18:1/21:0), Sphingomyelin [cytosol]
   Evidence: PMID 11581500, 10856719 Closed in the default model.

3930. Transport of Sphingomyelin (D18:1/21:0), Active (MAR11716), EC 3.6.3.44
   ATP [cytosol] + H2O [cytosol] + Sm (D18:1/21:0), Sphingomyelin [cytosol] -> ADP [cytosol] + H+ [cytosol] + Pi [cytosol] + Sm (D18:1/21:0), Sphingomyelin [extracellular]
   Genes: ABCB1 or ABCC1 Closed in the default model.

3931. Transport of Sphingomyelin (D18:1/22:0) (MAR11641)
   Sm (D18:1/22:0), Sphingomyelin [cytosol] -> Sm (D18:1/22:0), Sphingomyelin [extracellular] Closed in the default model.

3932. Transport of Sphingomyelin (D18:1/22:0), Vescicular Transport (MAR11719)
   Sm (D18:1/22:0), Sphingomyelin [extracellular] -> Sm (D18:1/22:0), Sphingomyelin [cytosol]
   Evidence: PMID 11581500, 10856719 Closed in the default model.

3933. Transport of Sphingomyelin (D18:1/22:0), Active Transport (MAR11718), EC 3.6.3.44
   ATP [cytosol] + H2O [cytosol] + Sm (D18:1/22:0), Sphingomyelin [cytosol] -> ADP [cytosol] + H+ [cytosol] + Pi [cytosol] + Sm (D18:1/22:0), Sphingomyelin [extracellular]
   Genes: ABCB1 or ABCC1 Closed in the default model.

3934. Transport of Sphingomyelin (D18:1/22:1) (MAR11642), EC 2.3.1.13
   Sm (D18:1/22:1), Sphingomyelin [cytosol] -> Sm (D18:1/22:1), Sphingomyelin [extracellular] Closed in the default model.

3935. Transport of Sphingomyelin (D18:1/22:1), Vescicular (MAR11721)
   Sm (D18:1/22:1), Sphingomyelin [extracellular] -> Sm (D18:1/22:1), Sphingomyelin [cytosol]
   Evidence: PMID 11581500, 10856719 Closed in the default model.

3936. Transport of Sphingomyelin (D18:1/22:1), Active (MAR11720), EC 3.6.3.44
   ATP [cytosol] + H2O [cytosol] + Sm (D18:1/22:1), Sphingomyelin [cytosol] -> ADP [cytosol] + H+ [cytosol] + Pi [cytosol] + Sm (D18:1/22:1), Sphingomyelin [extracellular]
   Genes: ABCB1 or ABCC1 Closed in the default model.

3937. Transport of Sphingomyelin (D18:1/23:0) (MAR11643)
   Sm (D18:1/23:0), Sphingomyelin [cytosol] -> Sm (D18:1/23:0), Sphingomyelin [extracellular] Closed in the default model.

3938. Transport of Sphingomyelin (D18:1/23:0), Vescicular (MAR11723)
   Sm (D18:1/23:0), Sphingomyelin [extracellular] -> Sm (D18:1/23:0), Sphingomyelin [cytosol]
   Evidence: PMID 11581500, 10856719 Closed in the default model.

3939. Transport of Sphingomyelin (D18:1/23:0), Active (MAR11722), EC 3.6.3.44
   ATP [cytosol] + H2O [cytosol] + Sm (D18:1/23:0), Sphingomyelin [cytosol] -> ADP [cytosol] + H+ [cytosol] + Pi [cytosol] + Sm (D18:1/23:0), Sphingomyelin [extracellular]
   Genes: ABCB1 or ABCC1 Closed in the default model.

3940. Transport of Sphingomyelin (D18:0/24:0) (MAR11644)
   Sm (D18:0/24:0), Sphingomyelin [cytosol] -> Sm (D18:0/24:0), Sphingomyelin [extracellular] Closed in the default model.

3941. Transport of Sphingomyelin (D18:0/24:0), Vescicular Transport (MAR11725)
   Sm (D18:0/24:0), Sphingomyelin [extracellular] -> Sm (D18:0/24:0), Sphingomyelin [cytosol]
   Evidence: PMID 11581500, 10856719 Closed in the default model.

3942. Transport of Sphingomyelin (D18:0/24:0), Active Transport (MAR11724), EC 3.6.3.44
   ATP [cytosol] + H2O [cytosol] + Sm (D18:0/24:0), Sphingomyelin [cytosol] -> ADP [cytosol] + H+ [cytosol] + Pi [cytosol] + Sm (D18:0/24:0), Sphingomyelin [extracellular]
   Genes: ABCB1 or ABCC1 Closed in the default model.

3943. Transport of Sphingomyelin (D18:0/25:0) (MAR11645)
   Sm (D18:0/25:0), Sphingomyelin [cytosol] -> Sm (D18:0/25:0), Sphingomyelin [extracellular] Closed in the default model.

3944. Transport of Sphingomyelin (D18:0/25:0), Vescicular Transport (MAR11727)
   Sm (D18:0/25:0), Sphingomyelin [extracellular] -> Sm (D18:0/25:0), Sphingomyelin [cytosol]
   Evidence: PMID 11581500, 10856719 Closed in the default model.

3945. Transport of Sphingomyelin (D18:0/25:0), Active Transport (MAR11726), EC 3.6.3.44
   ATP [cytosol] + H2O [cytosol] + Sm (D18:0/25:0), Sphingomyelin [cytosol] -> ADP [cytosol] + H+ [cytosol] + Pi [cytosol] + Sm (D18:0/25:0), Sphingomyelin [extracellular]
   Genes: ABCB1 or ABCC1 Closed in the default model.

3946. Transport of 2-Hydroxy-Isocaproate, Extracellular, Uptake (MAR11728), EC 3.6.3.44
   2-Hydroxy-Isocaproate [extracellular] -> 2-Hydroxy-Isocaproate [cytosol] Closed in the default model.

3947. Transport of 2-Hydroxy-Isocaproate, Extracellular, Secretion (MAR11729)
   2-Hydroxy-Isocaproate [cytosol] -> 2-Hydroxy-Isocaproate [extracellular] Closed in the default model.

3948. Facilitated Diffusion via Aquaporin into Extracellular Space (MAR11775), EC 3.6.3.44
   methylamine [cytosol] <-> methylamine [extracellular]
   Genes: AQP8
   Evidence: PMID 15948717

3949. Transport via Proton Antiport (Ammonium Transporter Rh Type C Or Type B) into Extracellular Space (MAR11803)
   H+ [cytosol] + methylamine [extracellular] -> H+ [extracellular] + methylamine [cytosol]
   Genes: RHBG or RHCG Closed in the default model.

3950. Uptake via Octn2 Transporter into Extracellular Space (MAR11808)
   Na+ [extracellular] + hexadecenoylcarnitine(9) [extracellular] -> hexadecenoylcarnitine(9) [cytosol] + Na+ [cytosol]
   Genes: SLC1A5 or SLC22A5
   Evidence: PMID 9685390, 11306651 Closed in the default model.

3951. Passive Diffusion into Extracellular Space (MAR11948)
   hexadecenoylcarnitine(9) [cytosol] <-> hexadecenoylcarnitine(9) [extracellular]
   Evidence: PMID 26037250

3952. Transport As Vitamin D (MAR11815)
   calcitriol [extracellular] -> calcitriol [cytosol]
   Genes: NPC1L1 or SCARB1 or CD36

3953. Assumed Passive Diffusion into Extracellular Space (MAR11964)
   calcitriol [cytosol] -> calcitriol [extracellular] Closed in the default model.

3954. Transport of Apo B, Extracellular (MAR11986)
   apoB100 [cytosol] -> apoB100 [extracellular] Closed in the default model.

3955. Transport of Apo B, Extracellular (MAR11988)
   apoB100 [extracellular] -> apoB100 [cytosol] Closed in the default model.

3956. Transport of Apo C1, Extracellular (MAR11989)
   apoC1 [cytosol] -> apoC1 [extracellular]

3957. Transport of Apo C1, Extracellular (MAR11991)
   apoC1 [extracellular] -> apoC1 [cytosol] Closed in the default model.

3958. Transport of Apo C2, Extracellular (MAR11992)
   apoC2 [cytosol] -> apoC2 [extracellular] Closed in the default model.

3959. Transport of Apo C2, Extracellular (MAR11994)
   apoC2 [extracellular] -> apoC2 [cytosol] Closed in the default model.

3960. Transport of Apo C3, Extracellular (MAR11995)
   apoC3 [cytosol] -> apoC3 [extracellular] Closed in the default model.

3961. Transport of Apo C3, Extracellular (MAR11997)
   apoC3 [extracellular] -> apoC3 [cytosol] Closed in the default model.

3962. Transport of Apo E, Extracellular (MAR11998)
   apoE [cytosol] -> apoE [extracellular]

3963. Transport of Apo E, Extracellular (MAR12000)
   apoE [extracellular] -> apoE [cytosol] Closed in the default model.

3964. 12-Dehydrocholic acid ABC bile acid transporter (MAR12142)
   ATP [cytosol] + H2O [cytosol] + 12-Dehydrocholic acid; 12-Oxodeoxycholic acid; 12oxo-3alpha,7alpha-Dihydroxy-5beta-cholan-24-oic acid [cytosol] -> ADP [cytosol] + H+ [cytosol] + Pi [cytosol] + 12-Dehydrocholic acid; 12-Oxodeoxycholic acid; 12oxo-3alpha,7alpha-Dihydroxy-5beta-cholan-24-oic acid [extracellular]
   Genes: ABCC2 or ABCB11 or ABCC3 or ABCC4
   Evidence: PMID 25210150, 26579438, 23506869 Closed in the default model.

3965. 12-Dehydrocholic acid transport via bicarbonate countertransport (MAR12143)
   HCO3- [cytosol] + 12-Dehydrocholic acid; 12-Oxodeoxycholic acid; 12oxo-3alpha,7alpha-Dihydroxy-5beta-cholan-24-oic acid [extracellular] -> HCO3- [extracellular] + 12-Dehydrocholic acid; 12-Oxodeoxycholic acid; 12oxo-3alpha,7alpha-Dihydroxy-5beta-cholan-24-oic acid [cytosol]
   Genes: SLCO1B3 or SLCO1B1 or SLC51A or SLC51B
   Evidence: PMID 25210150, 26579438 Closed in the default model.

3966. 12-Dehydrocholic acid transport via sodium cotransport (MAR12144)
   2 Na+ [extracellular] + 12-Dehydrocholic acid; 12-Oxodeoxycholic acid; 12oxo-3alpha,7alpha-Dihydroxy-5beta-cholan-24-oic acid [extracellular] -> 2 Na+ [cytosol] + 12-Dehydrocholic acid; 12-Oxodeoxycholic acid; 12oxo-3alpha,7alpha-Dihydroxy-5beta-cholan-24-oic acid [cytosol]
   Genes: SLC10A1 or SLC10A2
   Evidence: PMID 25210150, 26579438 Closed in the default model.

3967. 3-Dehydrochenodeoxycholic acid ABC bile acid transporter (MAR12147)
   ATP [cytosol] + H2O [cytosol] + 3-Dehydrochenodeoxychollyc acid; 7oxo-3alpha-hydroxy-5beta-cholan-24-oic acid [cytosol] -> ADP [cytosol] + H+ [cytosol] + Pi [cytosol] + 3-Dehydrochenodeoxychollyc acid; 7oxo-3alpha-hydroxy-5beta-cholan-24-oic acid [extracellular]
   Genes: ABCC2 or ABCB11 or ABCC3 or ABCC4
   Evidence: PMID 25210150, 26579438, 23506869 Closed in the default model.

3968. 3-Dehydrochenodeoxycholic acid transport via bicarbonate countertransport (MAR12148)
   HCO3- [cytosol] + 3-Dehydrochenodeoxychollyc acid; 7oxo-3alpha-hydroxy-5beta-cholan-24-oic acid [extracellular] -> HCO3- [extracellular] + 3-Dehydrochenodeoxychollyc acid; 7oxo-3alpha-hydroxy-5beta-cholan-24-oic acid [cytosol]
   Genes: SLCO1B3 or SLCO1B1 or SLC51A or SLC51B
   Evidence: PMID 25210150, 26579438 Closed in the default model.

3969. 3-Dehydrochenodeoxycholic acid transport via sodium cotransport (MAR12149)
   2 Na+ [extracellular] + 3-Dehydrochenodeoxychollyc acid; 7oxo-3alpha-hydroxy-5beta-cholan-24-oic acid [extracellular] -> 2 Na+ [cytosol] + 3-Dehydrochenodeoxychollyc acid; 7oxo-3alpha-hydroxy-5beta-cholan-24-oic acid [cytosol]
   Genes: SLC10A1 or SLC10A2
   Evidence: PMID 25210150, 26579438 Closed in the default model.

3970. 3-Dehydrocholic acid  ABC bile acid transporter (MAR12150)
   ATP [cytosol] + H2O [cytosol] + 3-Dehydrocholic acid; 3oxo-7alpha,12alpha-Dihydroxy-5beta-cholan-24-oic acid [cytosol] -> ADP [cytosol] + H+ [cytosol] + Pi [cytosol] + 3-Dehydrocholic acid; 3oxo-7alpha,12alpha-Dihydroxy-5beta-cholan-24-oic acid [extracellular]
   Genes: ABCC2 or ABCB11 or ABCC3 or ABCC4
   Evidence: PMID 25210150, 26579438, 23506869 Closed in the default model.

3971. 3-Dehydrocholic acid  transport via bicarbonate countertransport (MAR12151)
   HCO3- [cytosol] + 3-Dehydrocholic acid; 3oxo-7alpha,12alpha-Dihydroxy-5beta-cholan-24-oic acid [extracellular] -> HCO3- [extracellular] + 3-Dehydrocholic acid; 3oxo-7alpha,12alpha-Dihydroxy-5beta-cholan-24-oic acid [cytosol]
   Genes: SLCO1B3 or SLCO1B1 or SLC51A or SLC51B
   Evidence: PMID 25210150, 26579438 Closed in the default model.

3972. 3-Dehydrocholic acid  transport via sodium cotransport (MAR12152)
   2 Na+ [extracellular] + 3-Dehydrocholic acid; 3oxo-7alpha,12alpha-Dihydroxy-5beta-cholan-24-oic acid [extracellular] -> 2 Na+ [cytosol] + 3-Dehydrocholic acid; 3oxo-7alpha,12alpha-Dihydroxy-5beta-cholan-24-oic acid [cytosol]
   Genes: SLC10A1 or SLC10A2
   Evidence: PMID 25210150, 26579438 Closed in the default model.

3973. 3-dehydro-deoxycholic acid ABC bile acid transporter (MAR12153)
   ATP [cytosol] + H2O [cytosol] + 3-dehydro-Deoxycholate [cytosol] -> ADP [cytosol] + H+ [cytosol] + Pi [cytosol] + 3-dehydro-Deoxycholate [extracellular]
   Genes: ABCC2 or ABCB11 or ABCC3
   Evidence: PMID 25210150, 26579438 Closed in the default model.

3974. 3-dehydro-deoxycholic acid transport via bicarbonate countertransport (MAR12155)
   HCO3- [cytosol] + 3-dehydro-Deoxycholate [extracellular] -> HCO3- [extracellular] + 3-dehydro-Deoxycholate [cytosol]
   Genes: SLCO1B3 or SLCO1B1 or SLC51A or SLC51B
   Evidence: PMID 25210150, 26579438 Closed in the default model.

3975. 3-dehydro-deoxycholic acid transport via sodium cotransport (MAR12156)
   2 Na+ [extracellular] + 3-dehydro-Deoxycholate [extracellular] -> 2 Na+ [cytosol] + 3-dehydro-Deoxycholate [cytosol]
   Genes: SLC10A1 or SLC10A2
   Evidence: PMID 25210150, 26579438 Closed in the default model.

3976. 3-dehydro-lithocholic acid ABC bile acid transporter (MAR12157)
   ATP [cytosol] + H2O [cytosol] + 3-dehydro-Lithocholate [cytosol] -> ADP [cytosol] + H+ [cytosol] + Pi [cytosol] + 3-dehydro-Lithocholate [extracellular]
   Genes: ABCC2 or ABCB11 or ABCC3
   Evidence: PMID 25210150, 26579438 Closed in the default model.

3977. 3-dehydro-lithocholic acid transport via bicarbonate countertransport (MAR12159)
   HCO3- [cytosol] + 3-dehydro-Lithocholate [extracellular] -> HCO3- [extracellular] + 3-dehydro-Lithocholate [cytosol]
   Genes: SLCO1B3 or SLCO1B1 or SLC51A or SLC51B
   Evidence: PMID 25210150, 26579438 Closed in the default model.

3978. 3-dehydro-lithocholic acid transport via sodium cotransport (MAR12160)
   2 Na+ [extracellular] + 3-dehydro-Lithocholate [extracellular] -> 2 Na+ [cytosol] + 3-dehydro-Lithocholate [cytosol]
   Genes: SLC10A1 or SLC10A2
   Evidence: PMID 25210150, 26579438 Closed in the default model.

3979. 7-Dehydrochenodeoxycholic acid ABC bile acid transporter (MAR12161)
   ATP [cytosol] + H2O [cytosol] + 7-Dehydrochenodeoxycholic acid; 7oxo-3alpha-hydroxy-5beta-cholan-24-oic acid [cytosol] -> ADP [cytosol] + H+ [cytosol] + Pi [cytosol] + 7-Dehydrochenodeoxycholic acid; 7oxo-3alpha-hydroxy-5beta-cholan-24-oic acid [extracellular]
   Genes: ABCC2 or ABCB11 or ABCC3 or ABCC4
   Evidence: PMID 25210150, 26579438, 23506869 Closed in the default model.

3980. 7-Dehydrochenodeoxycholic acid transport via bicarbonate countertransport (MAR12162)
   HCO3- [cytosol] + 7-Dehydrochenodeoxycholic acid; 7oxo-3alpha-hydroxy-5beta-cholan-24-oic acid [extracellular] -> HCO3- [extracellular] + 7-Dehydrochenodeoxycholic acid; 7oxo-3alpha-hydroxy-5beta-cholan-24-oic acid [cytosol]
   Genes: SLCO1B3 or SLCO1B1 or SLC51A or SLC51B
   Evidence: PMID 25210150, 26579438 Closed in the default model.

3981. 7-Dehydrochenodeoxycholic acid transport via sodium cotransport (MAR12163)
   2 Na+ [extracellular] + 7-Dehydrochenodeoxycholic acid; 7oxo-3alpha-hydroxy-5beta-cholan-24-oic acid [extracellular] -> 2 Na+ [cytosol] + 7-Dehydrochenodeoxycholic acid; 7oxo-3alpha-hydroxy-5beta-cholan-24-oic acid [cytosol]
   Genes: SLC10A1 or SLC10A2
   Evidence: PMID 25210150, 26579438 Closed in the default model.

3982. 7-Dehydrocholic acid ABC bile acid transporter (MAR12164)
   ATP [cytosol] + H2O [cytosol] + 7-Dehydrocholic acid; 7-Oxodeoxycholic acid; 7oxo-3alpha,12alpha-Dihydroxy-5beta-cholan-24-oic acid [cytosol] -> ADP [cytosol] + H+ [cytosol] + Pi [cytosol] + 7-Dehydrocholic acid; 7-Oxodeoxycholic acid; 7oxo-3alpha,12alpha-Dihydroxy-5beta-cholan-24-oic acid [extracellular]
   Genes: ABCC2 or ABCB11 or ABCC3 or ABCC4
   Evidence: PMID 25210150, 26579438, 23506869 Closed in the default model.

3983. 7-Dehydrocholic acid transport via bicarbonate countertransport (MAR12165)
   HCO3- [cytosol] + 7-Dehydrocholic acid; 7-Oxodeoxycholic acid; 7oxo-3alpha,12alpha-Dihydroxy-5beta-cholan-24-oic acid [extracellular] -> HCO3- [extracellular] + 7-Dehydrocholic acid; 7-Oxodeoxycholic acid; 7oxo-3alpha,12alpha-Dihydroxy-5beta-cholan-24-oic acid [cytosol]
   Genes: SLCO1B3 or SLCO1B1 or SLC51A or SLC51B
   Evidence: PMID 25210150, 26579438 Closed in the default model.

3984. 7-Dehydrocholic acid transport via sodium cotransport (MAR12166)
   2 Na+ [extracellular] + 7-Dehydrocholic acid; 7-Oxodeoxycholic acid; 7oxo-3alpha,12alpha-Dihydroxy-5beta-cholan-24-oic acid [extracellular] -> 2 Na+ [cytosol] + 7-Dehydrocholic acid; 7-Oxodeoxycholic acid; 7oxo-3alpha,12alpha-Dihydroxy-5beta-cholan-24-oic acid [cytosol]
   Genes: SLC10A1 or SLC10A2
   Evidence: PMID 25210150, 26579438 Closed in the default model.

3985. Cholic acid 3-sulfate ABC bile acid transporter (MAR12171)
   ATP [cytosol] + H2O [cytosol] + Cholic acid 3-sulfate [cytosol] -> ADP [cytosol] + H+ [cytosol] + Pi [cytosol] + Cholic acid 3-sulfate [extracellular]
   Genes: ABCC2 or ABCC3 or ABCG2 or ABCC4
   Evidence: PMID 19131563, 25210150 Closed in the default model.

3986. Cholic acid 3-sulfate transport via bicarbonate countertransport (MAR12172)
   HCO3- [cytosol] + Cholic acid 3-sulfate [extracellular] -> HCO3- [extracellular] + Cholic acid 3-sulfate [cytosol]
   Genes: SLCO1B3 or SLCO1B1
   Evidence: PMID 19131563 Closed in the default model.

3987. Coprostanol ABC bile acid transporter (MAR12184)
   ATP [cytosol] + H2O [cytosol] + Coprostanol [cytosol] -> ADP [cytosol] + H+ [cytosol] + Pi [cytosol] + Coprostanol [extracellular]
   Genes: ABCC2 or ABCB11 or ABCC3 or ABCC4
   Evidence: PMID 25210150, 26579438, 23506869 Closed in the default model.

3988. Coprostanol transport via bicarbonate countertransport (MAR12185)
   HCO3- [cytosol] + Coprostanol [extracellular] -> HCO3- [extracellular] + Coprostanol [cytosol]
   Genes: SLCO1B3 or SLCO1B1 or SLC51A or SLC51B
   Evidence: PMID 25210150, 26579438 Closed in the default model.

3989. Coprostanol transport via sodium cotransport (MAR12186)
   2 Na+ [extracellular] + Coprostanol [extracellular] -> 2 Na+ [cytosol] + Coprostanol [cytosol]
   Genes: SLC10A1 or SLC10A2
   Evidence: PMID 25210150, 26579438 Closed in the default model.

3990. Deoxycholic acid 3-sulfate ABC bile acid transporter (MAR12195)
   ATP [cytosol] + H2O [cytosol] + Deoxycholic acid 3-sulfate [cytosol] -> ADP [cytosol] + H+ [cytosol] + Pi [cytosol] + Deoxycholic acid 3-sulfate [extracellular]
   Genes: ABCC2 or ABCC3 or ABCG2 or ABCC4
   Evidence: PMID 19131563, 25210150 Closed in the default model.

3991. Deoxycholic acid 3-sulfate transport via bicarbonate countertransport (MAR12196)
   HCO3- [cytosol] + Deoxycholic acid 3-sulfate [extracellular] -> HCO3- [extracellular] + Deoxycholic acid 3-sulfate [cytosol]
   Genes: SLCO1B3 or SLCO1B1
   Evidence: PMID 19131563 Closed in the default model.

3992. Glycocholic acid 3-sulfate ABC bile acid transporter (MAR12234)
   ATP [cytosol] + H2O [cytosol] + Glycocholic acid 3-sulfate [cytosol] -> ADP [cytosol] + H+ [cytosol] + Pi [cytosol] + Glycocholic acid 3-sulfate [extracellular]
   Genes: ABCC2 or ABCC3 or ABCG2 or ABCC4
   Evidence: PMID 19131563, 25210150 Closed in the default model.

3993. Glycocholic acid 3-sulfate transport via bicarbonate countertransport (MAR12235)
   HCO3- [cytosol] + Glycocholic acid 3-sulfate [extracellular] -> HCO3- [extracellular] + Glycocholic acid 3-sulfate [cytosol]
   Genes: SLCO1B3 or SLCO1B1
   Evidence: PMID 19131563 Closed in the default model.

3994. Glycochenodeoxycholic acid 3-sulfate ABC bile acid transporter (MAR12237)
   ATP [cytosol] + H2O [cytosol] + Glycochenodeoxycholic acid 3-sulfate [cytosol] -> ADP [cytosol] + H+ [cytosol] + Pi [cytosol] + Glycochenodeoxycholic acid 3-sulfate [extracellular]
   Genes: ABCC2 or ABCC3 or ABCG2 or ABCC4
   Evidence: PMID 19131563, 25210150 Closed in the default model.

3995. Glycochenodeoxycholic acid 3-sulfate via bicarbonate countertransport (MAR12238)
   HCO3- [cytosol] + Glycochenodeoxycholic acid 3-sulfate [extracellular] -> HCO3- [extracellular] + Glycochenodeoxycholic acid 3-sulfate [cytosol]
   Genes: SLCO1B3 or SLCO1B1
   Evidence: PMID 19131563 Closed in the default model.

3996. Glycodeoxycholic acid 3-sulfate ABC bile acid transporter (MAR12240)
   ATP [cytosol] + H2O [cytosol] + Glycodeoxycholic acid 3-sulfate [cytosol] -> ADP [cytosol] + H+ [cytosol] + Pi [cytosol] + Glycodeoxycholic acid 3-sulfate [extracellular]
   Genes: ABCC2 or ABCC3 or ABCG2 or ABCC4
   Evidence: PMID 19131563, 25210150 Closed in the default model.

3997. Glycodeoxycholic acid 3-sulfate via bicarbonate countertransport (MAR12241)
   HCO3- [cytosol] + Glycodeoxycholic acid 3-sulfate [extracellular] -> HCO3- [extracellular] + Glycodeoxycholic acid 3-sulfate [cytosol]
   Genes: SLCO1B3 or SLCO1B1
   Evidence: PMID 19131563 Closed in the default model.

3998. Glycoursodeoxycholic acid 3-sulfate ABC bile acid transporter (MAR12243)
   ATP [cytosol] + H2O [cytosol] + Glycoursodeoxycholic acid 3-sulfate [cytosol] -> ADP [cytosol] + H+ [cytosol] + Pi [cytosol] + Glycoursodeoxycholic acid 3-sulfate [extracellular]
   Genes: ABCC2 or ABCC3 or ABCG2 or ABCC4
   Evidence: PMID 19131563, 25210150 Closed in the default model.

3999. Glycoursodeoxycholic acid 3-sulfate via bicarbonate countertransport (MAR12244)
   HCO3- [cytosol] + Glycoursodeoxycholic acid 3-sulfate [extracellular] -> HCO3- [extracellular] + Glycoursodeoxycholic acid 3-sulfate [cytosol]
   Genes: SLCO1B3 or SLCO1B1
   Evidence: PMID 19131563 Closed in the default model.

4000. hyocholic acid ABC bile acid transporter (MAR12262)
   ATP [cytosol] + H2O [cytosol] + Hyocholic acid; gamma-Muricholate [cytosol] -> ADP [cytosol] + H+ [cytosol] + Pi [cytosol] + Hyocholic acid; gamma-Muricholate [extracellular]
   Genes: ABCC2 or ABCB11 or ABCC3
   Evidence: PMID 25210150, 26579438 Closed in the default model.

4001. hyocholic acid transport via bicarbonate countertransport (MAR12263)
   HCO3- [cytosol] + Hyocholic acid; gamma-Muricholate [extracellular] -> HCO3- [extracellular] + Hyocholic acid; gamma-Muricholate [cytosol]
   Genes: SLCO1B3 or SLCO1B1 or SLC51A or SLC51B
   Evidence: PMID 25210150, 26579438 Closed in the default model.

4002. Bile salt transport (hyocholic acid) (MAR12265)
   Hyocholic acid; gamma-Muricholate [cytosol] -> Hyocholic acid; gamma-Muricholate [endoplasmic reticulum]
   Evidence: PMID 15975683 Closed in the default model.

4003. hyocholic acid transport via sodium cotransport (MAR12264)
   2 Na+ [extracellular] + Hyocholic acid; gamma-Muricholate [extracellular] -> 2 Na+ [cytosol] + Hyocholic acid; gamma-Muricholate [cytosol]
   Genes: SLC10A1 or SLC10A2
   Evidence: PMID 25210150, 26579438 Closed in the default model.

4004. Isochenodeoxycholic acid ABC bile acid transporter (MAR12266)
   ATP [cytosol] + H2O [cytosol] + Isochenodeoxycholic acid; 3beta,7alpha-Dihydroxy-5beta-cholanic acid [cytosol] -> ADP [cytosol] + H+ [cytosol] + Pi [cytosol] + Isochenodeoxycholic acid; 3beta,7alpha-Dihydroxy-5beta-cholanic acid [extracellular]
   Genes: ABCC2 or ABCB11 or ABCC3 or ABCC4
   Evidence: PMID 25210150, 26579438, 23506869 Closed in the default model.

4005. Isochenodeoxycholic acid transport via bicarbonate countertransport (MAR12267)
   HCO3- [cytosol] + Isochenodeoxycholic acid; 3beta,7alpha-Dihydroxy-5beta-cholanic acid [extracellular] -> HCO3- [extracellular] + Isochenodeoxycholic acid; 3beta,7alpha-Dihydroxy-5beta-cholanic acid [cytosol]
   Genes: SLCO1B3 or SLCO1B1 or SLC51A or SLC51B
   Evidence: PMID 25210150, 26579438 Closed in the default model.

4006. Isochenodeoxycholic acid transport via sodium cotransport (MAR12268)
   2 Na+ [extracellular] + Isochenodeoxycholic acid; 3beta,7alpha-Dihydroxy-5beta-cholanic acid [extracellular] -> 2 Na+ [cytosol] + Isochenodeoxycholic acid; 3beta,7alpha-Dihydroxy-5beta-cholanic acid [cytosol]
   Genes: SLC10A1 or SLC10A2
   Evidence: PMID 25210150, 26579438 Closed in the default model.

4007. Isocholic acid ABC bile acid transporter (MAR12269)
   ATP [cytosol] + H2O [cytosol] + Isochenodeoxycholic acid; 3beta,7alpha,12alpha-Trihydroxy-5beta-cholanic acid [cytosol] -> ADP [cytosol] + H+ [cytosol] + Pi [cytosol] + Isochenodeoxycholic acid; 3beta,7alpha,12alpha-Trihydroxy-5beta-cholanic acid [extracellular]
   Genes: ABCC2 or ABCB11 or ABCC3 or ABCC4
   Evidence: PMID 25210150, 26579438, 23506869 Closed in the default model.

4008. Isocholic acid transport via bicarbonate countertransport (MAR12270)
   HCO3- [cytosol] + Isochenodeoxycholic acid; 3beta,7alpha,12alpha-Trihydroxy-5beta-cholanic acid [extracellular] -> HCO3- [extracellular] + Isochenodeoxycholic acid; 3beta,7alpha,12alpha-Trihydroxy-5beta-cholanic acid [cytosol]
   Genes: SLCO1B3 or SLCO1B1 or SLC51A or SLC51B
   Evidence: PMID 25210150, 26579438 Closed in the default model.

4009. Isocholic acid transport via sodium cotransport (MAR12271)
   2 Na+ [extracellular] + Isochenodeoxycholic acid; 3beta,7alpha,12alpha-Trihydroxy-5beta-cholanic acid [extracellular] -> 2 Na+ [cytosol] + Isochenodeoxycholic acid; 3beta,7alpha,12alpha-Trihydroxy-5beta-cholanic acid [cytosol]
   Genes: SLC10A1 or SLC10A2
   Evidence: PMID 25210150, 26579438 Closed in the default model.

4010. Lithocholic acid 3-sulfate ABC bile acid transporter (MAR12280)
   ATP [cytosol] + H2O [cytosol] + Lithocholic acid 3-sulfate [cytosol] -> ADP [cytosol] + H+ [cytosol] + Pi [cytosol] + Lithocholic acid 3-sulfate [extracellular]
   Genes: ABCC2 or ABCC3 or ABCG2 or ABCC4
   Evidence: PMID 19131563, 25210150 Closed in the default model.

4011. Lithocholic acid 3-sulfate transport via bicarbonate countertransport (MAR12281)
   HCO3- [cytosol] + Lithocholic acid 3-sulfate [extracellular] -> HCO3- [extracellular] + Lithocholic acid 3-sulfate [cytosol]
   Genes: SLCO1B3 or SLCO1B1
   Evidence: PMID 19131563 Closed in the default model.

4012. Taurocholic acid 3-sulfate ABC bile acid transporter (MAR12284)
   ATP [cytosol] + H2O [cytosol] + Taurocholic acid 3-sulfate [cytosol] -> ADP [cytosol] + H+ [cytosol] + Pi [cytosol] + Taurocholic acid 3-sulfate [extracellular]
   Genes: ABCC2 or ABCC3 or ABCG2 or ABCC4
   Evidence: PMID 19131563, 25210150 Closed in the default model.

4013. Taurocholic acid 3-sulfate transport via bicarbonate countertransport (MAR12285)
   HCO3- [cytosol] + Taurocholic acid 3-sulfate [extracellular] -> HCO3- [extracellular] + Taurocholic acid 3-sulfate [cytosol]
   Genes: SLCO1B3 or SLCO1B1
   Evidence: PMID 19131563 Closed in the default model.

4014. Taurochenodeoxycholic acid 3-sulfate ABC bile acid transporter (MAR12287)
   ATP [cytosol] + H2O [cytosol] + Taurochenodeoxycholic acid 3-sulfate [cytosol] -> ADP [cytosol] + H+ [cytosol] + Pi [cytosol] + Taurochenodeoxycholic acid 3-sulfate [extracellular]
   Genes: ABCC2 or ABCC3 or ABCG2 or ABCC4
   Evidence: PMID 19131563, 25210150 Closed in the default model.

4015. Taurochenodeoxycholic acid 3-sulfate transport via bicarbonate countertransport (MAR12288)
   HCO3- [cytosol] + Taurochenodeoxycholic acid 3-sulfate [extracellular] -> HCO3- [extracellular] + Taurochenodeoxycholic acid 3-sulfate [cytosol]
   Genes: SLCO1B3 or SLCO1B1
   Evidence: PMID 19131563 Closed in the default model.

4016. Taurodeoxycholic acid 3-sulfate ABC bile acid transporter (MAR12291)
   ATP [cytosol] + H2O [cytosol] + Taurodeoxycholic acid 3-sulfate [cytosol] -> ADP [cytosol] + H+ [cytosol] + Pi [cytosol] + Taurodeoxycholic acid 3-sulfate [extracellular]
   Genes: ABCC2 or ABCC3 or ABCG2 or ABCC4
   Evidence: PMID 19131563, 25210150 Closed in the default model.

4017. Taurodeoxycholic acid 3-sulfate transport via bicarbonate countertransport (MAR12292)
   HCO3- [cytosol] + Taurodeoxycholic acid 3-sulfate [extracellular] -> HCO3- [extracellular] + Taurodeoxycholic acid 3-sulfate [cytosol]
   Genes: SLCO1B3 or SLCO1B1
   Evidence: PMID 19131563 Closed in the default model.

4018. taurohyocholic acid ABC bile acid transporter (MAR12294)
   ATP [cytosol] + H2O [cytosol] + Taurohyocholic acid; N-(3alpha,6alpha,7alpha-Trihydroxy-5beta-cholan-24-oyl)taurine [cytosol] -> ADP [cytosol] + H+ [cytosol] + Pi [cytosol] + Taurohyocholic acid; N-(3alpha,6alpha,7alpha-Trihydroxy-5beta-cholan-24-oyl)taurine [extracellular]
   Genes: ABCC2 or ABCB11 or ABCC3
   Evidence: PMID 25210150, 26579438 Closed in the default model.

4019. taurohyocholic acid transport via bicarbonate countertransport (MAR12295)
   HCO3- [cytosol] + Taurohyocholic acid; N-(3alpha,6alpha,7alpha-Trihydroxy-5beta-cholan-24-oyl)taurine [extracellular] -> HCO3- [extracellular] + Taurohyocholic acid; N-(3alpha,6alpha,7alpha-Trihydroxy-5beta-cholan-24-oyl)taurine [cytosol]
   Genes: SLCO1B3 or SLCO1B1 or SLC51A or SLC51B
   Evidence: PMID 25210150, 26579438 Closed in the default model.

4020. taurohyocholic acid transport via sodium cotransport (MAR12296)
   2 Na+ [extracellular] + Taurohyocholic acid; N-(3alpha,6alpha,7alpha-Trihydroxy-5beta-cholan-24-oyl)taurine [extracellular] -> 2 Na+ [cytosol] + Taurohyocholic acid; N-(3alpha,6alpha,7alpha-Trihydroxy-5beta-cholan-24-oyl)taurine [cytosol]
   Genes: SLC10A1 or SLC10A2
   Evidence: PMID 25210150, 26579438 Closed in the default model.

4021. Tauroursodeoxycholic acid 3-sulfate ABC bile acid transporter (MAR12297)
   ATP [cytosol] + H2O [cytosol] + Tauroursodeoxycholic acid 3-sulfate [cytosol] -> ADP [cytosol] + H+ [cytosol] + Pi [cytosol] + Tauroursodeoxycholic acid 3-sulfate [extracellular]
   Genes: ABCC2 or ABCC3 or ABCG2 or ABCC4
   Evidence: PMID 19131563, 25210150 Closed in the default model.

4022. Tauroursodeoxycholic acid 3-sulfate transport via bicarbonate countertransport (MAR12298)
   HCO3- [cytosol] + Tauroursodeoxycholic acid 3-sulfate [extracellular] -> HCO3- [extracellular] + Tauroursodeoxycholic acid 3-sulfate [cytosol]
   Genes: SLCO1B3 or SLCO1B1
   Evidence: PMID 19131563 Closed in the default model.

4023. Ursocholic acid ABC bile acid transporter (MAR12300)
   ATP [cytosol] + H2O [cytosol] + Ursocholic acid; 3alpha,7beta,12alpha-Trihydroxy-5beta-cholan-24-oic acid; 3alpha,7beta,12alpha-Trihydroxy-5beta-cholanic acid; 7beta-Hydroxyisocholic acid; 7-Epicholic acid [cytosol] -> ADP [cytosol] + H+ [cytosol] + Pi [cytosol] + Ursocholic acid; 3alpha,7beta,12alpha-Trihydroxy-5beta-cholan-24-oic acid; 3alpha,7beta,12alpha-Trihydroxy-5beta-cholanic acid; 7beta-Hydroxyisocholic acid; 7-Epicholic acid [extracellular]
   Genes: ABCC2 or ABCB11 or ABCC3 or ABCC4
   Evidence: PMID 25210150, 26579438, 23506869 Closed in the default model.

4024. Ursocholic acid transport via bicarbonate countertransport (MAR12301)
   HCO3- [cytosol] + Ursocholic acid; 3alpha,7beta,12alpha-Trihydroxy-5beta-cholan-24-oic acid; 3alpha,7beta,12alpha-Trihydroxy-5beta-cholanic acid; 7beta-Hydroxyisocholic acid; 7-Epicholic acid [extracellular] -> HCO3- [extracellular] + Ursocholic acid; 3alpha,7beta,12alpha-Trihydroxy-5beta-cholan-24-oic acid; 3alpha,7beta,12alpha-Trihydroxy-5beta-cholanic acid; 7beta-Hydroxyisocholic acid; 7-Epicholic acid [cytosol]
   Genes: SLCO1B3 or SLCO1B1 or SLC51A or SLC51B
   Evidence: PMID 25210150, 26579438 Closed in the default model.

4025. Ursocholic acid transport via sodium cotransport (MAR12302)
   2 Na+ [extracellular] + Ursocholic acid; 3alpha,7beta,12alpha-Trihydroxy-5beta-cholan-24-oic acid; 3alpha,7beta,12alpha-Trihydroxy-5beta-cholanic acid; 7beta-Hydroxyisocholic acid; 7-Epicholic acid [extracellular] -> 2 Na+ [cytosol] + Ursocholic acid; 3alpha,7beta,12alpha-Trihydroxy-5beta-cholan-24-oic acid; 3alpha,7beta,12alpha-Trihydroxy-5beta-cholanic acid; 7beta-Hydroxyisocholic acid; 7-Epicholic acid [cytosol]
   Genes: SLC10A1 or SLC10A2
   Evidence: PMID 25210150, 26579438 Closed in the default model.

4026. MAR10082
   ATP [cytosol] + H2O [cytosol] + omega-muricholic acid [cytosol] -> ADP [cytosol] + H+ [cytosol] + Pi [cytosol] + omega-muricholic acid [extracellular]
   Genes: ABCB11 or ABCC3
   Evidence: PMID 17404808, 19498215

4027. MAR10118
   2 Na+ [extracellular] + omega-muricholic acid [extracellular] -> 2 Na+ [cytosol] + omega-muricholic acid [cytosol]
   Genes: SLC10A1
   Evidence: PMID 17404808, 19498215

4028. MAR10103
   ATP [cytosol] + H2O [cytosol] + hyocholic acid [cytosol] -> ADP [cytosol] + H+ [cytosol] + Pi [cytosol] + hyocholic acid [extracellular]
   Genes: ABCB11 or ABCC3
   Evidence: PMID 17404808, 19498215

4029. MAR10119
   2 Na+ [extracellular] + hyocholic acid [extracellular] -> 2 Na+ [cytosol] + hyocholic acid [cytosol]
   Genes: SLC10A1
   Evidence: PMID 17404808, 19498215

4030. MAR10110
   ATP [cytosol] + H2O [cytosol] + dehydrocholic acid [cytosol] -> ADP [cytosol] + H+ [cytosol] + Pi [cytosol] + dehydrocholic acid [extracellular]
   Genes: ABCB11 or ABCC3
   Evidence: PMID 17404808, 19498215

4031. MAR10120
   2 Na+ [extracellular] + dehydrocholic acid [extracellular] -> 2 Na+ [cytosol] + dehydrocholic acid [cytosol]
   Genes: SLC10A1
   Evidence: PMID 17404808, 19498215

4032. MAR10125
   ATP [cytosol] + H2O [cytosol] + tauro-hyodeoxycholic acid [cytosol] -> ADP [cytosol] + H+ [cytosol] + Pi [cytosol] + tauro-hyodeoxycholic acid [extracellular]
   Genes: ABCB11 or ABCC3
   Evidence: PMID 17404808, 19498215

4033. MAR10127
   2 Na+ [extracellular] + tauro-hyodeoxycholic acid [extracellular] -> 2 Na+ [cytosol] + tauro-hyodeoxycholic acid [cytosol]
   Genes: SLC10A1
   Evidence: PMID 17404808, 19498215

Boundary reactions, extracellular, both ways: lathosterol.